Cardiolipin Biosynthesis CL(14:0/14:0/14:1(11Z)/20:0) (SMP0007234, PW008092)

Organism: Saccharomyces cerevisiae
Category: Metabolite Pathway / Metabolic

Description:
The biosynthesis of cardiolipin (CL) begins in the endoplasmic reticulum. Glycerone phosphate interacts with an NADPH resulting in the release of NADP and glycerol 3-phosphate. Glycerol 3-phosphate reacts with glycerol-3-phosphate O-acyltransferase resulting in the release of 1-acyl-sn-glycerol 3-phosphate (lysophosphatidic acid or LysoPA). The resulting compound reacts with an acyl-CoA via lysophosphatidate acyltransferase, resulting in the release of a phosphatidic acid (PA or 1,2-diacyl-sn-glycerol 3-phosphate). Phosphatidic acid is transported to the mitochondrial outer membrane. Once in, it gets transported into the mitochondrial inner membrane. The phosphatidic acid reacts with cytidine triphosphate through a phosphatidate cytidyltransferase resulting in the release of a CDP-diacylglycerol (CDP-DG). The resulting compound reacts with a glycerol 3-phosphate through a CDP-diacylglycerol-glycerol-3-phosphate 3-phosphatidyltransferase resulting in the release of cytidine monophosphate and phosphatidylglycerophosphate (PGP). PGP reacts with phosphatidylglycerophosphatase GEP4 resulting in the release of phosphatidylglycerol (PG). PG reacts with a CDP-DG through a cardiolipin synthase resulting in the release of CL and cytidine monophosphate. Cardiolipin remodelling begins with the removal of an acyl chain to form 1-monolysocardiolipin (1-MLCL) via the lipase Cld1p. This is followed by the enzyme Taz1p transferring an acyl chain from a phospholipid (e.g. phosphatidylcholine) to reform cardiolipin.

Steps:
1. Hydrogen Ion + Glycerone phosphate + NADPH => NADP + Glycerol 3-phosphate
2. (2E)-Hexadecenoyl-CoA + Glycerol 3-phosphate => Coenzyme A + 1-palmitoylglycerol 3-phosphate; catalyst: Glycerol-3-phosphate O-acyltransferase (GPT2, SCT1)
3. Palmityl-CoA + 1-palmitoylglycerol 3-phosphate => Coenzyme A + PA(14:0/14:0); catalyst: oleoyl-CoA: lysophosphatidate acyltransferase (LOA1, ALE1, TGL4, SLC1, TGL5)
4. Transport: PA(14:0/14:0) [Mitochondrial Outer Membrane] => PA(14:0/14:0) [Inner Membrane]; transporter: Ups1/Mdm35p heterodimer (UPS1, MDM35)
5. Transport: PA(14:0/14:0) [Endoplasmic Reticulum] => PA(14:0/14:0) [Mitochondrial Outer Membrane]; transporter: ERMES COMPLEX (MMM1, MDM12, MDM10, MDM34)
6. PA(14:0/14:0) + Cytidine triphosphate + Hydrogen Ion => CDP-DG(14:0/14:0) + Pyrophosphate; catalyst: Phosphatidate cytidylyltransferase (CDS1, TAM41); EC 2.7.7.41
7. CDP-DG(14:0/14:0) + Glycerol 3-phosphate => Cytidine monophosphate + Hydrogen Ion + PGP(14:0/14:0); catalyst: CDP-diacylglycerol--glycerol-3-phosphate 3-phosphatidyltransferase (PGS1); EC 2.7.8.5
8. Water + PGP(14:0/14:0) => PG(14:0/14:0) + Phosphate; catalyst: Phosphatidylglycerophosphatase GEP4, mitochondrial (GEP4); EC 3.1.3.27
9. PG(14:0/14:0) + CDP-DG(14:1(11Z)/20:0) => Cytidine monophosphate + Hydrogen Ion + CL(14:0/14:0/14:1(11Z)/20:0); catalyst: Cardiolipin synthase (CMP-forming) (CRD1); EC 2.7.8.41
10. CL(14:0/14:0/14:1(11Z)/20:0) => CL(14:0/14:0/14:1(11Z)/20:0) (the change is not specified)
11. CL(14:0/14:0/14:1(11Z)/20:0) => 1-MLCL(0:0/16:0/16:0/16:0); catalyst: lipase Cldp1 (CENPK1137D_3078)
12. 1-MLCL(0:0/16:0/16:0/16:0) => 2-MLCL(16:0/16:0/16:0/0:0)
13. 2-MLCL(16:0/16:0/16:0/0:0) => 2-MLCL(16:0/16:0/16:0/0:0) (the change is not specified)
14. 2-MLCL(16:0/16:0/16:0/0:0) => CL(14:0/14:0/14:1(11Z)/20:0); catalyst: transacylase Taz1p (CENPK1137D_1833)

Proteins:
Glycerol-3-phosphate O-acyltransferase 2 (GPT2, P36148); Glycerol-3-phosphate O-acyltransferase 1 (SCT1, P32784); acyl-CoA:lyso-phospholipid acyltransferase (ALE1, Q08548); Probable 1-acyl-sn-glycerol-3-phosphate acyltransferase (SLC1, P33333); Lipase 4 (TGL4, P36165); Lysophosphatidic acid:oleoyl-CoA acyltransferase 1 (LOA1, Q06508); Lipase 5 (TGL5, Q12043); CDP-diacylglycerol--glycerol-3-phosphate 3-phosphatidyltransferase (PGS1, P25578); Phosphatidate cytidylyltransferase, mitochondrial (TAM41, P53230); Phosphatidylglycerophosphatase GEP4, mitochondrial (GEP4, P38812); Protein UPS1, mitochondrial (UPS1, Q05776); Mitochondrial distribution and morphology protein 34 (MDM34, P53083); Phosphatidate cytidylyltransferase (CDS1, P38221); Mitochondrial distribution and morphology protein 35 (MDM35, O60200); Maintenance of mitochondrial morphology protein 1 (MMM1, P41800); Mitochondrial distribution and morphology protein 10 (MDM10, P18409); Mitochondrial distribution and morphology protein 12 (MDM12, Q92328); Cardiolipin synthase (CMP-forming) (CRD1, Q07560); lipase Cldp1 (CENPK1137D_3078, N1P9W4); transacylase Taz1p (CENPK1137D_1833, N1NWI7)

Metabolites:
(2E)-Hexadecenoyl-CoA; 1-MLCL(0:0/16:0/16:0/16:0); 1-palmitoylglycerol 3-phosphate; 2-MLCL(16:0/16:0/16:0/0:0); CDP-DG(14:0/14:0); CDP-DG(14:1(11Z)/20:0); CL(14:0/14:0/14:1(11Z)/20:0); Coenzyme A; Cytidine monophosphate; Cytidine triphosphate; Glycerol 3-phosphate; Glycerone phosphate; Hydrogen Ion; NADP; NADPH; PA(14:0/14:0); PG(14:0/14:0); PGP(14:0/14:0); Palmityl-CoA; Phosphate; Pyrophosphate; Water

References:
PMID 8196651, PMID 7961476, PMID 15210723, PMID 7476212, PMID 8789261, PMID 9169874, PMID 11544256, PMID 8196765, PMID 24374639, PMID 7608137, PMID 1332308, PMID 8972579, PMID 8203164